One subsystem of ecModel_batch_curated (Yeast-Species-GEMs, ec_yHMPu5000034710_Kluyveromyces_dobzhanskii_GEM), a genome-scale metabolic model of an organism that the file does not name: 28 reactions and 10 genes.

1. serine palmitotransferase, EC 2.3.1.50
   L-serine + palmitoyl-CoA → 3-ketosphinganine + CO2 + CoA  (endoplasmic reticulum)
   Genes: A0A0A8L5S5_9SACH and A0A0A8KZ14_9SACH

2. PI 3-P phosphatase (1-16:0, 2-16:1), cytoplasm, EC 3.1.3.-, 3.1.3.36, 3.1.3.64
   H2O + 1-phosphatidyl-1D-myo-inositol 3-phosphate (1-16:0, 2-16:1) → phosphate + 1-phosphatidyl-1D-myo-inositol (1-16:0, 2-16:1)  (cytoplasm)
   Genes: A0A0A8LDK9_9SACH or A0A0A8L8B0_9SACH or A0A0A8L6Y7_9SACH

3. PI 3-P phosphatase (1-16:1, 2-16:1), cytoplasm, EC 3.1.3.-, 3.1.3.36, 3.1.3.64
   H2O + 1-phosphatidyl-1D-myo-inositol 3-phosphate (1-16:1, 2-16:1) → phosphate + 1-phosphatidyl-1D-myo-inositol (1-16:1, 2-16:1)  (cytoplasm)
   Genes: A0A0A8LDK9_9SACH or A0A0A8L8B0_9SACH or A0A0A8L6Y7_9SACH

4. PI 3-P phosphatase (1-18:0, 2-16:1), cytoplasm, EC 3.1.3.-, 3.1.3.36, 3.1.3.64
   H2O + 1-phosphatidyl-1D-myo-inositol 3-phosphate (1-18:0, 2-16:1) → phosphate + 1-phosphatidyl-1D-myo-inositol (1-18:0, 2-16:1)  (cytoplasm)
   Genes: A0A0A8LDK9_9SACH or A0A0A8L8B0_9SACH or A0A0A8L6Y7_9SACH

5. PI 3-P phosphatase (1-18:1, 2-16:1), cytoplasm, EC 3.1.3.-, 3.1.3.36, 3.1.3.64
   H2O + 1-phosphatidyl-1D-myo-inositol 3-phosphate (1-18:1, 2-16:1) → phosphate + 1-phosphatidyl-1D-myo-inositol (1-18:1, 2-16:1)  (cytoplasm)
   Genes: A0A0A8LDK9_9SACH or A0A0A8L8B0_9SACH or A0A0A8L6Y7_9SACH

6. PI 3-P phosphatase (1-16:0, 2-18:1), cytoplasm, EC 3.1.3.-, 3.1.3.36, 3.1.3.64
   H2O + 1-phosphatidyl-1D-myo-inositol 3-phosphate (1-16:0, 2-18:1) → phosphate + 1-phosphatidyl-1D-myo-inositol (1-16:0, 2-18:1)  (cytoplasm)
   Genes: A0A0A8LDK9_9SACH or A0A0A8L8B0_9SACH or A0A0A8L6Y7_9SACH

7. PI 3-P phosphatase (1-16:1, 2-18:1), cytoplasm, EC 3.1.3.-, 3.1.3.36, 3.1.3.64
   H2O + 1-phosphatidyl-1D-myo-inositol 3-phosphate (1-16:1, 2-18:1) → phosphate + 1-phosphatidyl-1D-myo-inositol (1-16:1, 2-18:1)  (cytoplasm)
   Genes: A0A0A8LDK9_9SACH or A0A0A8L8B0_9SACH or A0A0A8L6Y7_9SACH

8. PI 3-P phosphatase (1-18:0, 2-18:1), cytoplasm, EC 3.1.3.-, 3.1.3.36, 3.1.3.64
   H2O + 1-phosphatidyl-1D-myo-inositol 3-phosphate (1-18:0, 2-18:1) → phosphate + 1-phosphatidyl-1D-myo-inositol (1-18:0, 2-18:1)  (cytoplasm)
   Genes: A0A0A8LDK9_9SACH or A0A0A8L8B0_9SACH or A0A0A8L6Y7_9SACH

9. PI 3-P phosphatase (1-18:1, 2-18:1), cytoplasm, EC 3.1.3.-, 3.1.3.36, 3.1.3.64
   H2O + 1-phosphatidyl-1D-myo-inositol 3-phosphate (1-18:1, 2-18:1) → phosphate + 1-phosphatidyl-1D-myo-inositol (1-18:1, 2-18:1)  (cytoplasm)
   Genes: A0A0A8LDK9_9SACH or A0A0A8L8B0_9SACH or A0A0A8L6Y7_9SACH

10. L-aspartate transport
   H+ [vacuole] + L-asparagine [vacuole] → H+ [cytoplasm] + L-asparagine [cytoplasm]
   Genes: A0A0A8LB01_9SACH or A0A0A8L3D4_9SACH

11. L-glutamine transport
   H+ [vacuole] + L-glutamine [vacuole] → H+ [cytoplasm] + L-glutamine [cytoplasm]
   Genes: A0A0A8LB01_9SACH or A0A0A8L3D4_9SACH

12. 4PP-IP5 pyrophosphorylation to 4,5-PP2-IP4 (No1)
   4-diphospho-1D-myo-inositol pentakisphosphate + ATP + 2 H+ + 7.8468e-07 prot_A0A0A8L294 → 4,5-bis(diphospho)-1D-myo-inositol tetrakisphosphate + ADP + H2O  (cytoplasm)
   Genes: A0A0A8L294_9SACH

13. 5-diphosphoinositol-1,2,3,4,6-pentakisphosphate synthase (No1)
   ATP + H+ + myo-inositol hexakisphosphate + 7.8468e-07 prot_A0A0A8L294 → 5-diphospho-1D-myo-inositol pentakisphosphate + ADP  (cytoplasm)
   Genes: A0A0A8L294_9SACH

14. 6PP-IP5 pyrophosphorylation to 5,6-PP2-IP4 (No1)
   6-diphospho-1D-myo-inositol pentakisphosphate + ATP + 2 H+ + 7.8468e-07 prot_A0A0A8L294 → 5,6-bis(diphospho)-1D-myo-inositol tetrakisphosphate + ADP + H2O  (cytoplasm)
   Genes: A0A0A8L294_9SACH

15. diphosphoinositol-1,3,4,6-tetrakisphosphate synthase (No1)
   ATP + 5 H+ + myo-inositol 1,3,4,5,6-pentakisphosphate + 2 phosphate + 7.8468e-07 prot_A0A0A8L294 → 5,6-bis(diphospho)-1D-myo-inositol tetrakisphosphate + ADP + 2 H2O  (cytoplasm)
   Genes: A0A0A8L294_9SACH

16. inositol-1,4,5-triphosphate 6-kinase, nucleus (No1)
   1D-myo-inositol 1,4,5-trisphosphate [nucleus] + ATP [nucleus] + H+ [nucleus] + 7.8468e-07 prot_A0A0A8L701 [cytoplasm] → 1D-myo-inositol 1,4,5,6-tetrakisphosphate [nucleus] + ADP [nucleus]
   Genes: A0A0A8L701_9SACH

17. inositol-1,4,5,6- tetrakisphosphate 3-kinase, nucleus (No1)
   1D-myo-inositol 1,4,5,6-tetrakisphosphate [nucleus] + ATP [nucleus] + H+ [nucleus] + 7.8468e-07 prot_A0A0A8L701 [cytoplasm] → ADP [nucleus] + myo-inositol 1,3,4,5,6-pentakisphosphate [nucleus]
   Genes: A0A0A8L701_9SACH

18. inositol-1,4,5-trisphosphate 3-kinase, nucleus (No1)
   1D-myo-inositol 1,4,5-trisphosphate [nucleus] + ATP [nucleus] + H+ [nucleus] + 7.8468e-07 prot_A0A0A8L701 [cytoplasm] → 1D-myo-inositol 1,3,4,5-tetrakisphosphate [nucleus] + ADP [nucleus]
   Genes: A0A0A8L701_9SACH

19. inositol-1,3,4,5-triphosphate 6-kinase, nucleus (No1)
   1D-myo-inositol 1,3,4,5-tetrakisphosphate [nucleus] + ATP [nucleus] + H+ [nucleus] + 7.8468e-07 prot_A0A0A8L701 [cytoplasm] → ADP [nucleus] + myo-inositol 1,3,4,5,6-pentakisphosphate [nucleus]
   Genes: A0A0A8L701_9SACH

20. L-isoleucine transport
   L-isoleucine [vacuole] → L-isoleucine [cytoplasm]
   Genes: A0A0A8L3L2_9SACH

21. L-isoleucine transport (reversible)
   L-isoleucine [cytoplasm] → L-isoleucine [vacuole]
   Genes: A0A0A8L3L2_9SACH

22. L-isoleucine transport
   H+ [vacuole] + L-isoleucine [vacuole] → H+ [cytoplasm] + L-isoleucine [cytoplasm]
   Genes: A0A0A8LB01_9SACH or A0A0A8L3D4_9SACH

23. L-leucine transport, vacuoluar
   L-leucine [vacuole] → L-leucine [cytoplasm]
   Genes: A0A0A8L3L2_9SACH

24. L-leucine transport, vacuoluar (reversible)
   L-leucine [cytoplasm] → L-leucine [vacuole]
   Genes: A0A0A8L3L2_9SACH

25. L-leucine transport, vacuoluar
   H+ [vacuole] + L-leucine [vacuole] → H+ [cytoplasm] + L-leucine [cytoplasm]
   Genes: A0A0A8LB01_9SACH or A0A0A8L3D4_9SACH

26. L-tyrosine transport
   L-tyrosine [vacuole] → L-tyrosine [cytoplasm]
   Genes: A0A0A8L3L2_9SACH

27. L-tyrosine transport (reversible)
   L-tyrosine [cytoplasm] → L-tyrosine [vacuole]
   Genes: A0A0A8L3L2_9SACH

28. L-tyrosine transport
   H+ [vacuole] + L-tyrosine [vacuole] → H+ [cytoplasm] + L-tyrosine [cytoplasm]
   Genes: A0A0A8LB01_9SACH or A0A0A8L3D4_9SACH

Subsystem: Autophagy - yeast